# Base excision repair - Streptococcus pneumoniae SPN994039 (serotype 3)
KEGG pathway spno03410
Organism: Streptococcus pneumoniae SPN994039 (serotype 3) (Prokaryotes > Bacteria > Bacilli > Streptococcus)
Derived from the reference map by orthology, which does not show that the pathway is active here.
Class: Genetic Information Processing > Replication and repair

Genes:
nth (SPN994039_11340): putative endonuclease III [K10773; EC 3.2.2.-, 4.2.99.18]
ung (SPN994039_10420): uracil-DNA glycosylase [K03648; EC 3.2.2.27]
mutY (SPN994039_10880): putative A/G-specific adenine glycosylase [K03575; EC 3.2.2.31]
fpg (SPN994039_08600): formamidopyrimidine-DNA glycosylase [K10563; EC 3.2.2.23, 4.2.99.18]
tag (SPN994039_02050): DNA-3-methyladenine glycosylase I [K01246; EC 3.2.2.20]
exoA (SPN994039_16100): exodeoxyribonuclease [K01142; EC 3.1.11.2]
polA (SPN994039_00770): DNA polymerase I [K02335; EC 2.7.7.7]
SPN994039_05500: putative phosphoesterase [K07462; EC 3.1.-.-]
lig (SPN994039_10130): DNA ligase [K01972; EC 6.5.1.2]
